Cell wall biosynthesis in Bacteroides sp. 2_1_22
Subsystem of AGORA 1.03 Bacteroides sp. 2_1_22, a genome-scale metabolic model of Bacteroides sp. 2_1_22. It holds 30 reactions and 21 genes.

1. glucosamine-1-phosphate N-acetyltransferase, EC 2.3.1.157, 2.3.1.4
   Acetyl-CoA + D-Glucosamine 1-phosphate → N-Acetyl-D-glucosamine 1-phosphate + CoA + H+  (cytosol)
   Genes: 469588.3.peg.1797

2. glutamine synthetase (uaaAgld), EC 6.3.1.2
   ATP + Ammonium + Undecaprenyl-diphospho-N-acetylmuramoyl-(N-acetylglucosamine)-L-alanyl-D-glutamyl-L-lysyl-D-alanyl-D-alanine → ADP + H+ + phosphate + Undecaprenyl-diphospho-N-acetylmuramoyl-(N-acetylglucosamine)-L-alanyl-D-glutaminyl-L-lysyl-D-alanyl-D-alanine  (cytosol)
   Genes: 469588.3.peg.2071

3. phosphoglucosamine mutase, EC 5.4.2.10
   D-Glucosamine 1-phosphate ⇌ D-Glucosamine 6-phosphate  (cytosol)
   Genes: 469588.3.peg.3172

4. DTDP-4-Dehydrorhamnose 3, 5-Epimerase, EC 5.1.3.13
   dTDP-4-dehydro-6-deoxy-alpha-D-glucose(2-) → dTDP-4-dehydro-6-deoxy-L-mannose(2-)  (cytosol)
   Genes: 469588.3.peg.2026 or 469588.3.peg.2115

5. myristoyl-lipoteichoic acid synthesis (n=24), linked, N-acetylglucosamine substituted
   Myristoyllipoteichoic acid (n=24), linked, unsubstituted + 24 UDP-N-acetyl-alpha-D-glucosamine(2-) ⇌ 24 H+ + Myristoyllipoteichoic acid (n=24), linked, N-acetyl-D-glucosamine + 24 UDP  (cytosol)
   Genes: 469588.3.peg.1899 or 469588.3.peg.53

6. palmitoyl-lipoteichoic acid synthesis (n=24), linked, N-acetylglucosamine substituted
   Palmitoyllipoteichoic acid (n=24), linked, unsubstituted + 24 UDP-N-acetyl-alpha-D-glucosamine(2-) ⇌ 24 H+ + Palmitoyllipoteichoic acid (n=24), linked, N-acetyl-D-glucosamine + 24 UDP  (cytosol)
   Genes: 469588.3.peg.1899 or 469588.3.peg.53

7. stearoyl-lipoteichoic acid synthesis (n=24), linked, N-acetylglucosamine substituted
   Stearoyllipoteichoic acid (n=24), linked, unsubstituted + 24 UDP-N-acetyl-alpha-D-glucosamine(2-) ⇌ 24 H+ + Stearoyllipoteichoic acid (n=24), linked, N-acetyl-D-glucosamine + 24 UDP  (cytosol)
   Genes: 469588.3.peg.1899 or 469588.3.peg.53

8. anteisopentadecanoyl-lipoteichoic acid synthesis (n=24), linked, N-acetylglucosamine substituted
   Anteisopentadecanoyllipoteichoic acid (n=24), linked, unsubstituted + 24 UDP-N-acetyl-alpha-D-glucosamine(2-) ⇌ Anteisopentadecanoyllipoteichoic acid (n=24), linked, N-acetyl-D-glucosamine + 24 H+ + 24 UDP  (cytosol)
   Genes: 469588.3.peg.1899 or 469588.3.peg.53

9. anteisoheptadecanoyl-lipoteichoic acid synthesis (n=24), linked, N-acetylglucosamine substituted
   Anteisoheptadecanoyllipoteichoic acid (n=24), linked, unsubstituted + 24 UDP-N-acetyl-alpha-D-glucosamine(2-) ⇌ Anteisoheptadecanoyllipoteichoic acid (n=24), linked, N-acetyl-D-glucosamine + 24 H+ + 24 UDP  (cytosol)
   Genes: 469588.3.peg.1899 or 469588.3.peg.53

10. isotetradecanoyl-lipoteichoic acid synthesis (n=24), linked, N-acetylglucosamine substituted
   Isotetradecanoyllipoteichoic acid (n=24), linked, unsubstituted + 24 UDP-N-acetyl-alpha-D-glucosamine(2-) ⇌ 24 H+ + Isotetradecanoyllipoteichoic acid (n=24), linked, N-acetyl-D-glucosamine + 24 UDP  (cytosol)
   Genes: 469588.3.peg.1899 or 469588.3.peg.53

11. isopentadecanoyl-lipoteichoic acid synthesis (n=24), linked, N-acetylglucosamine substituted
   Isopentadecanoyllipoteichoic acid (n=24), linked, unsubstituted + 24 UDP-N-acetyl-alpha-D-glucosamine(2-) ⇌ 24 H+ + Isopentadecanoyllipoteichoic acid (n=24), linked, N-acetyl-D-glucosamine + 24 UDP  (cytosol)
   Genes: 469588.3.peg.1899 or 469588.3.peg.53

12. isohexadecanoyl-lipoteichoic acid synthesis (n=24), linked, N-acetylglucosamine substituted
   Isohexadecanoyllipoteichoic acid (n=24), linked, unsubstituted + 24 UDP-N-acetyl-alpha-D-glucosamine(2-) ⇌ 24 H+ + Isohexadecanoyllipoteichoic acid (n=24), linked, N-acetyl-D-glucosamine + 24 UDP  (cytosol)
   Genes: 469588.3.peg.1899 or 469588.3.peg.53

13. isoheptadecanoyl-lipoteichoic acid synthesis (n=24), linked, N-acetylglucosamine substituted
   Isoheptadecanoyllipoteichoic acid (n=24), linked, unsubstituted + 24 UDP-N-acetyl-alpha-D-glucosamine(2-) ⇌ 24 H+ + Isoheptadecanoyllipoteichoic acid (n=24), linked, N-acetyl-D-glucosamine + 24 UDP  (cytosol)
   Genes: 469588.3.peg.1899 or 469588.3.peg.53

14. teichuronic acid n=45 unlinked GalNAc-GlcA repeated
   45 UDP-N-acetyl-D-galactosamine(2-) + 45 UDP-D-glucuronate ⇌ 45 H+ + teichuronic acid (GlcA + GalNac, 45 repeating unit) + 45 UDP + 45 UMP  (cytosol)
   Genes: 469588.3.peg.1896

15. UDP-N-acetylenolpyruvoylglucosamine reductase, EC 1.3.1.98
   H+ + NADPH + UDP-N-acetyl-3-O-(1-carboxyvinyl)-D-glucosamine → NADP+ + UDP-N-acetylmuramate  (cytosol)
   Genes: 469588.3.peg.3803

16. UDP-N-acetylmuramoyl-L-alanine synthetase, EC 6.3.2.8
   L-alanine + ATP + UDP-N-acetylmuramate → ADP + H+ + phosphate + UDP-N-acetylmuramoyl-L-alanine  (cytosol)
   Genes: 469588.3.peg.178

17. UDP-N-acetylmuramoyl-L-alanyl-D-glutamate synthetase, EC 6.3.2.9
   ATP + D-Glutamate + UDP-N-acetylmuramoyl-L-alanine → ADP + H+ + phosphate + UDP-N-acetylmuramoyl-L-alanyl-D-glutamate  (cytosol)
   Genes: 469588.3.peg.175

18. UDP-N-acetylmuramoyl-L-alanyl-D-glutamyl-meso-2,6-diaminopimelate synthetase, EC 6.3.2.13
   meso-2,6-Diaminoheptanedioate + ATP + UDP-N-acetylmuramoyl-L-alanyl-D-glutamate → ADP + H+ + phosphate + UDP-N-acetylmuramoyl-L-alanyl-D-gamma-glutamyl-meso-2,6-diaminopimelate  (cytosol)
   Genes: 469588.3.peg.173

19. UDP-N-acetylmuramoyl-L-alanyl-D-glutamyl-meso-2,6-diaminopimeloyl-D-alanyl-D-alanine synthetase, EC 6.3.2.10
   D-Alanyl-D-alanine + ATP + UDP-N-acetylmuramoyl-L-alanyl-D-gamma-glutamyl-meso-2,6-diaminopimelate → ADP + H+ + phosphate + UDP-N-acetylmuramoyl-L-alanyl-D-glutamyl-meso-2,6-diaminopimeloyl-D-alanyl-D-alanine  (cytosol)
   Genes: 469588.3.peg.1132 or 469588.3.peg.3285

20. phospho-N-acetylmuramoyl-pentapeptide-transferase (meso-2,6-diaminopimelate), EC 2.7.8.13
   Undecaprenyl phosphate + UDP-N-acetylmuramoyl-L-alanyl-D-glutamyl-meso-2,6-diaminopimeloyl-D-alanyl-D-alanine → Undecaprenyl-diphospho-N-acetylmuramoyl-L-alanyl-D-glutamyl-meso-2,6-diaminopimeloyl-D-alanyl-D-alanine + UMP  (cytosol)
   Genes: 469588.3.peg.174

21. UDP-N-acetylglucosamine-N-acetylmuramyl-(pentapeptide)pyrophosphoryl-undecaprenol N-acetylglucosamine transferase, EC 2.4.1.227
   UDP-N-acetyl-alpha-D-glucosamine(2-) + Undecaprenyl-diphospho-N-acetylmuramoyl-L-alanyl-D-glutamyl-meso-2,6-diaminopimeloyl-D-alanyl-D-alanine → H+ + Undecaprenyl-diphospho-N-acetylmuramoyl-(N-acetylglucosamine)-L-ala-D-glu-meso-2,6-diaminopimeloyl-D-ala-D-ala + UDP  (cytosol)
   Genes: 469588.3.peg.177

22. glutamine synthetase (uaagmda), EC 6.3.1.2
   ATP + Ammonium + Undecaprenyl-diphospho-N-acetylmuramoyl-(N-acetylglucosamine)-L-ala-D-glu-meso-2,6-diaminopimeloyl-D-ala-D-ala → ADP + H+ + phosphate + Undecaprenyl-diphospho-N-acetylmuramoyl-(N-acetylglucosamine)-L-alanyl-D-glutaminyl-meso-2,6-diaminopimeloyl-D-alanyl-D-alanine  (cytosol)
   Genes: 469588.3.peg.2071

23. Peptidoglycan subunit synthesis
   Peptidoglycan polymer (n-1 subunits) + H+ + Undecaprenyl-diphospho-N-acetylmuramoyl-(N-acetylglucosamine)-L-ala-D-glu-meso-2,6-diaminopimeloyl-D-ala-D-ala → Peptidoglycan polymer (n subunits) + CO2 + Undecaprenyl diphosphate  (cytosol)
   Genes: 469588.3.peg.2555 or 469588.3.peg.4118

24. undecaprenyl-diphosphatase
   H2O + Undecaprenyl diphosphate → H+ + phosphate + Undecaprenyl phosphate  (cytosol)
   Genes: 469588.3.peg.430

25. UDP-N-acetylglucosamine:undecaprenylphosphate N-acetylglucosamine -1-phosphate transferase
   UDP-N-acetyl-alpha-D-glucosamine(2-) + Undecaprenyl phosphate → UMP + Undecaprenyl diphospho N-acetyl-glucosamine  (cytosol)
   Genes: 469588.3.peg.1899 or 469588.3.peg.53

26. phospho-N-acetylmuramoyl-pentapeptide-transferase (gamma-glutamate), EC 2.7.8.13
   UDP-N-acetylmuramoyl-L-alanyl-gamma-D-glutamyl-L-lysyl-D-alanyl-D-alanine + Undecaprenyl phosphate → Undecaprenyl-diphospho-N-acetylmuramoyl-L-alanyl-gamma-D-glutamyl-L-lysyl-D-alanyl-D-alanine + UMP  (cytosol)
   Genes: 469588.3.peg.174

27. UDP-N-acetylglucosamine-N-acetylmuramyl-(pentapeptide)pyrophosphoryl-undecaprenol N-acetylglucosamine transferase, EC 2.4.1.227
   Undecaprenyl-diphospho-N-acetylmuramoyl-L-alanyl-gamma-D-glutamyl-L-lysyl-D-alanyl-D-alanine + UDP-N-acetyl-alpha-D-glucosamine(2-) → H+ + Undecaprenyl-diphospho-N-acetylmuramoyl-(N-acetylglucosamine)-L-alanyl-gamma-D-glutamyl-L-lysyl-D-alanyl-D-alanine + UDP  (cytosol)
   Genes: 469588.3.peg.177

28. glutamine synthetase (uaaGgla), EC 6.3.1.2, 6.3.5.-
   ATP + Ammonium + Undecaprenyl-diphospho-N-acetylmuramoyl-(N-acetylglucosamine)-L-alanyl-gamma-D-glutamyl-L-lysyl-D-alanyl-D-alanine → ADP + H+ + phosphate + Undecaprenyl-diphospho-N-acetylmuramoyl-(N-acetylglucosamine)-L-alanyl-D-isoglutaminyl-L-lysyl-D-alanyl-D-alanine  (cytosol)
   Genes: 469588.3.peg.2071

29. Undecaprenyl diphosphate synthase, EC 2.5.1, 2.5.1.31, 2.5.1.
   Farnesyl diphosphate + 8 Isopentenyl diphosphate → 8 Diphosphate + Undecaprenyl diphosphate  (cytosol)

30. URFGTT, EC 2.1.1.163, 2.1.1.201
   2-Octaprenyl-6-methoxy-1,4-benzoquinone + S-Adenosyl-L-methionine → 2-Octaprenyl-3-methyl-6-methoxy-1,4-benzoquinone + S-Adenosyl-L-homocysteine + H+  (cytosol)
   Genes: 469588.3.peg.2127 or 469588.3.peg.3512